A KEGG organism pathway
Organism: Spiroplasma sp. TU-14 (Prokaryotes > Bacteria > Mycoplasmatota > Spiroplasma)
Projected from a reference pathway through KEGG orthologs, so not all of it need apply to this organism.

Reactions:
* D-Glucose 1-phosphate <=> D-Glucose 6-phosphate (R08639, EC 5.4.2.2). Catalysed by phosphoglucomutase: manB (STU14_v1c02700).
* D-Glucose => D-Glucose 6-phosphate. ATP + D-Glucose <=> ADP + D-Glucose 6-phosphate (R00299, EC 2.7.1.2). Catalysed by glucokinase: glk (STU14_v1c00760).

The pathway described above: Streptomycin biosynthesis - Spiroplasma sp. TU-14
KEGG pathway spit00521
Class: Metabolism > Biosynthesis of other secondary metabolites
